Biotin metabolism in Pseudomonas aeruginosa UCBPP-PA14
Subsystem of created_PA14 (Linelili/Creation_Pipeline), a genome-scale metabolic model of Pseudomonas aeruginosa UCBPP-PA14. It holds 5 reactions and 5 genes.

1. 8-amino-7-oxononanoate synthase, EC 2.3.1.47
   L-Alanine + H+ + Pimeloyl-CoA -> CoA + CO2 + 8-Amino-7-oxononanoate  (cytosol)
   Genes: PA14_06510

2. adenosylmethionine-8-amino-7-oxononanoate transaminase, EC 2.6.1.62
   S-Adenosyl-L-methionine + 8-Amino-7-oxononanoate <-> 7-8-Diaminononanoate + S-Adenosyl-4-methylthio-2-oxobutanoate  (cytosol)
   Genes: PA14_05460

3. dethiobiotin synthase, EC 6.3.3.3
   ATP + CO2 + 7-8-Diaminononanoate -> ADP + Phosphate + 3 H+ + Dethiobiotin  (cytosol)
   Genes: PA14_06570

4. biotin synthase
   2 S + Dethiobiotin <-> BIOT + H2S  (cytosol)
   Genes: PA14_06500
   Note: *ASB 03/27/14 - tentative subsystem assignment

5. Biotin:CoA ligase (AMP-forming), EC 6.2.1.11, 6.3.4.9, 6.3.4.10, 6.3.4.11, 6.3.4.15
   PPi + Biotinyl-5-AMP -> ATP + H+ + BIOT  (cytosol)
   Genes: PA14_08620

Genes: PA14_05460, PA14_06500, PA14_06510, PA14_06570, PA14_08620